One subsystem of GCA_036503815.1 (dienerlab/2026_strain_course), a genome-scale metabolic model of an organism or community that the file does not name: 21 reactions and 5 genes.

1. Succinyl-CoA:acetyl-CoA C-acyltransferase, EC 2.3.1.16, 2.3.1.9
   CoA + 3-Oxoadipyl-CoA -> Acetyl-CoA + Succinyl-CoA  (cytosol)
   Genes: AP027764_1_1451 or AP027764_1_4415 or AP027764_1_939

2. Acetyl-CoA:acetyl-CoA C-acetyltransferase, EC 2.3.1.16, 2.3.1.9
   2 Acetyl-CoA <-> CoA + Acetoacetyl-CoA  (cytosol)
   Genes: AP027764_1_1451 or AP027764_1_4415 or AP027764_1_939

3. acetyl-CoA:propanoyl-CoA 2-C-acetyltransferase, EC 2.3.1.16, 2.3.1.9
   Acetyl-CoA + Propionyl-CoA <-> CoA + 2-Methylacetoacetyl-CoA  (cytosol)
   Genes: AP027764_1_1451 or AP027764_1_4415 or AP027764_1_939

4. butanoyl-CoA:acetyl-CoA C-butanoyltransferase, EC 2.3.1.16, 2.3.1.9
   Acetyl-CoA + Butyryl-CoA <-> CoA + 3-Oxohexanoyl-CoA  (cytosol)
   Genes: AP027764_1_1451 or AP027764_1_4415 or AP027764_1_939

5. Octanoyl-CoA:acetyl-CoA C-acyltransferase, EC 2.3.1.16, 2.3.1.9
   Acetyl-CoA + Octanoyl-CoA <-> CoA + 3-Oxodecanoyl-CoA  (cytosol)
   Genes: AP027764_1_1451 or AP027764_1_4415 or AP027764_1_939

6. myristoyl-CoA:acetylCoA C-myristoyltransferase, EC 2.3.1.16, 2.3.1.9
   Acetyl-CoA + Myristoyl-CoA <-> CoA + 3-Oxopalmitoyl-CoA  (cytosol)
   Genes: AP027764_1_1451 or AP027764_1_4415 or AP027764_1_939

7. Decanoyl-CoA:acetyl-CoA C-acyltransferase, EC 2.3.1.16, 2.3.1.9
   Acetyl-CoA + Decanoyl-CoA <-> CoA + 3-Oxododecanoyl-CoA  (cytosol)
   Genes: AP027764_1_1451 or AP027764_1_4415 or AP027764_1_939

8. Hexanoyl-CoA:acetyl-CoA C-acyltransferase, EC 2.3.1.16, 2.3.1.9
   Acetyl-CoA + Hexanoyl-CoA <-> CoA + 3-Oxooctanoyl-CoA  (cytosol)
   Genes: AP027764_1_1451 or AP027764_1_4415 or AP027764_1_939

9. rxn03796, EC 2.3.1.16, 2.3.1.9
   CoA + Benzoyl acetyl-CoA <-> H+ + Acetyl-CoA + Benzoyl-CoA  (cytosol)
   Genes: AP027764_1_1451 or AP027764_1_4415 or AP027764_1_939

10. Acyl-CoA:acetyl-CoA C-acyltransferase, EC 2.3.1.16, 2.3.1.9
   Acetyl-CoA + Acyl-CoA <-> CoA + 3-Oxoacyl-CoA  (cytosol)
   Genes: AP027764_1_1451 or AP027764_1_4415 or AP027764_1_939

11. Lauroyl-CoA:acetyl-CoA C-acyltransferase, EC 2.3.1.16, 2.3.1.9
   Acetyl-CoA + Lauroyl-CoA <-> CoA + 3-Oxotetradecanoyl-CoA  (cytosol)
   Genes: AP027764_1_1451 or AP027764_1_4415 or AP027764_1_939

12. rxn07681, EC 2.3.1.16, 2.3.1.9
   Acetyl-CoA + OPC6-CoA <-> CoA + 3-Oxo-OPC8-CoA  (cytosol)
   Genes: AP027764_1_1451 or AP027764_1_4415 or AP027764_1_939

13. rxn07685, EC 2.3.1.16, 2.3.1.9
   Acetyl-CoA + OPC4-CoA <-> CoA + 3-Oxo-OPC6-CoA  (cytosol)
   Genes: AP027764_1_1451 or AP027764_1_4415 or AP027764_1_939

14. rxn07689, EC 2.3.1.16, 2.3.1.9
   Acetyl-CoA + (+)-7-Isojasmonic acid CoA <-> CoA + 3-Oxo-OPC4-CoA  (cytosol)
   Genes: AP027764_1_1451 or AP027764_1_4415 or AP027764_1_939

15. rxn07727, EC 2.3.1.16, 2.3.1.9
   Acetyl-CoA + (4Z,7Z,10Z,13Z,16Z,19Z)-Docosahexaenoyl-CoA <-> CoA + (6Z,9Z,12Z,15Z,18Z,21Z)-3-Oxotetracosahexa-6,9,12,15,18,21-enoyl-CoA  (cytosol)
   Genes: AP027764_1_1451 or AP027764_1_4415 or AP027764_1_939

16. rxn07743, EC 2.3.1.16, 2.3.1.9
   Acetyl-CoA + (4Z,7Z,10Z,13Z,16Z)-Docosapentaenoyl-CoA <-> CoA + (6Z,9Z,12Z,15Z,18Z)-3-Oxotetracosapenta-6,9,12,15,18-enoyl-CoA  (cytosol)
   Genes: AP027764_1_1451 or AP027764_1_4415 or AP027764_1_939

17. 7-methyl-3-oxo-6-octenoyl-CoA:acetyl-CoA C-acyltransferase, EC 2.3.1.16, 2.3.1.9
   CoA + 7-Methyl-3-oxo-6-octenoyl-CoA <-> Acetyl-CoA + 5-Methylhex-4-enoyl-CoA  (cytosol)
   Genes: AP027764_1_1451 or AP027764_1_4415 or AP027764_1_939

18. 3-methylcrotonyl-CoA:acetyl-CoA C-acyltransferase, EC 2.3.1.16, 2.3.1.9
   CoA + 5-Methyl-3-oxo-4-hexenoyl-CoA <-> H+ + Acetyl-CoA + Dimethylacryloyl-CoA  (cytosol)
   Genes: AP027764_1_1451 or AP027764_1_4415 or AP027764_1_939

19. acetyl-CoA C-acyltransferase, putative / 3-ketoacyl-CoA thiolase, putative, EC 2.3.1.16, 2.3.1.9
   CoA + 3alpha,7alpha-Dihydroxy-5beta-24-oxocholestanoyl-CoA -> Propionyl-CoA + Chenodeoxyglycocholoyl-CoA  (cytosol)
   Genes: AP027764_1_1451 or AP027764_1_4415 or AP027764_1_939

20. ATP:(R)-glycerate 2-phosphotransferase, EC 2.7.1.165
   ATP + Glycerate -> H+ + ADP + 2-Phospho-D-glycerate  (cytosol)
   Genes: AP027764_1_3294 or AP027764_1_641

21. 3-ketoacyl-CoA thiolase, EC 2.3.1.16, 2.3.1.9
   CoA + 3-Oxostearoyl-CoA -> H+ + Acetyl-CoA + Palmitoyl-CoA  (cytosol)
   Genes: AP027764_1_1451 or AP027764_1_4415 or AP027764_1_939

Subsystem: 2-deoxy-D-ribose degradation II